One subsystem of filtered-Reactions.tbl (DriesClose/Validation-PaRMMoSaHN), a genome-scale metabolic model of an organism or community that the file does not name: 15 reactions and 8 genes.

1. cellobiose glucohydrolase, EC 3.2.1.21
   H2O + CELB -> 2 beta-D-Glucose  (cytosol)
   Genes: MAHDIM_01490 or MAHDIM_02715 or MAHDIM_03345 or MAHDIM_04840 or MAHDIM_07670 or MAHDIM_07930 or MAHDIM_08090 or MAHDIM_09415

2. cellobiose glucohydrolase, EC 3.2.1.21
   H2O + CELB -> 2 D-Glucose  (cytosol)
   Genes: MAHDIM_01490 or MAHDIM_02715 or MAHDIM_03345 or MAHDIM_04840 or MAHDIM_07670 or MAHDIM_07930 or MAHDIM_08090 or MAHDIM_09415

3. beta-glucosidase (methyl-alpha-D-glucoside), EC 3.2.1.21
   H2O + alpha-Methyl-D-glucoside <-> D-Glucose + Methanol  (cytosol)
   Genes: MAHDIM_01490 or MAHDIM_02715 or MAHDIM_03345 or MAHDIM_04840 or MAHDIM_07670 or MAHDIM_07930 or MAHDIM_08090 or MAHDIM_09415

4. beta-glucosidase, EC 3.2.1.21
   H2O + beta-Methylglucoside <-> D-Glucose + Methanol  (cytosol)
   Genes: MAHDIM_01490 or MAHDIM_02715 or MAHDIM_03345 or MAHDIM_04840 or MAHDIM_07670 or MAHDIM_07930 or MAHDIM_08090 or MAHDIM_09415

5. beta-D-Glucosyl-2-coumarinate glucohydrolase, EC 3.2.1.21
   H2O + beta-D-Glucosyl-2-coumarinate -> D-Glucose + 2-Coumarinate  (cytosol)
   Genes: MAHDIM_01490 or MAHDIM_02715 or MAHDIM_03345 or MAHDIM_04840 or MAHDIM_07670 or MAHDIM_07930 or MAHDIM_08090 or MAHDIM_09415

6. D-Glucoside glucohydrolase, EC 3.2.1.21
   H2O + D-Glucoside -> D-Glucose + ROH  (cytosol)
   Genes: MAHDIM_01490 or MAHDIM_02715 or MAHDIM_03345 or MAHDIM_04840 or MAHDIM_07670 or MAHDIM_07930 or MAHDIM_08090 or MAHDIM_09415

7. Cyanoglycoside glucohydrolase, EC 3.2.1.21
   H2O + Cyanoglycoside -> D-Glucose + Cyanohydrin  (cytosol)
   Genes: MAHDIM_01490 or MAHDIM_02715 or MAHDIM_03345 or MAHDIM_04840 or MAHDIM_07670 or MAHDIM_07930 or MAHDIM_08090 or MAHDIM_09415

8. cellobiose glucohydrolase, EC 3.2.1.21
   H2O + beta-Cellobiose -> 2 beta-D-Glucose  (cytosol)
   Genes: MAHDIM_01490 or MAHDIM_02715 or MAHDIM_03345 or MAHDIM_04840 or MAHDIM_07670 or MAHDIM_07930 or MAHDIM_08090 or MAHDIM_09415

9. cellobiose glucohydrolase, EC 3.2.1.21
   H2O + alpha-Cellobiose -> 2 ALPHA-D-GLUCOSE  (cytosol)
   Genes: MAHDIM_01490 or MAHDIM_02715 or MAHDIM_03345 or MAHDIM_04840 or MAHDIM_07670 or MAHDIM_07930 or MAHDIM_08090 or MAHDIM_09415

10. Cyanoglycoside glucohydrolase, EC 3.2.1.21
   H2O + Cyanoglycoside -> beta-D-Glucose + Cyanohydrin  (cytosol)
   Genes: MAHDIM_01490 or MAHDIM_02715 or MAHDIM_03345 or MAHDIM_04840 or MAHDIM_07670 or MAHDIM_07930 or MAHDIM_08090 or MAHDIM_09415

11. Cyanoglycoside glucohydrolase, EC 3.2.1.21
   H2O + Cyanoglycoside -> Cyanohydrin + ALPHA-D-GLUCOSE  (cytosol)
   Genes: MAHDIM_01490 or MAHDIM_02715 or MAHDIM_03345 or MAHDIM_04840 or MAHDIM_07670 or MAHDIM_07930 or MAHDIM_08090 or MAHDIM_09415

12. beta-D-Glucosyl-2-coumarinate glucohydrolase, EC 3.2.1.21
   H2O + beta-D-Glucosyl-2-coumarinate -> beta-D-Glucose + 2-Coumarinate  (cytosol)
   Genes: MAHDIM_01490 or MAHDIM_02715 or MAHDIM_03345 or MAHDIM_04840 or MAHDIM_07670 or MAHDIM_07930 or MAHDIM_08090 or MAHDIM_09415

13. beta-D-Glucosyl-2-coumarinate glucohydrolase, EC 3.2.1.21
   H2O + beta-D-Glucosyl-2-coumarinate -> 2-Coumarinate + ALPHA-D-GLUCOSE  (cytosol)
   Genes: MAHDIM_01490 or MAHDIM_02715 or MAHDIM_03345 or MAHDIM_04840 or MAHDIM_07670 or MAHDIM_07930 or MAHDIM_08090 or MAHDIM_09415

14. 1,4-beta-D-Glucan glucohydrolase, EC 3.2.1.21
   H2O + Cellulose -> beta-D-Glucose  (cytosol)
   Genes: MAHDIM_01490 or MAHDIM_02715 or MAHDIM_03345 or MAHDIM_04840 or MAHDIM_07670 or MAHDIM_07930 or MAHDIM_08090 or MAHDIM_09415

15. Extracellular cellulose degradation, EC 3.2.1.21
   499 H2O + Cellulose-e0 -> 500 D-Glucose  (extracellular space)
   Genes: MAHDIM_01490 or MAHDIM_02715 or MAHDIM_03345 or MAHDIM_04840 or MAHDIM_07670 or MAHDIM_07930 or MAHDIM_08090 or MAHDIM_09415

Genes: MAHDIM_01490, MAHDIM_02715, MAHDIM_03345, MAHDIM_04840, MAHDIM_07670, MAHDIM_07930, MAHDIM_08090, MAHDIM_09415

Subsystem: firefly bioluminescence